Drug metabolism - cytochrome P450 in an organism or community that the file does not name
Subsystem of Faecalibacterium_SEED_model (itsamit/Type-2-diabetes), a genome-scale metabolic model of an organism or community that the file does not name. It holds 3 reactions and 1 gene.
The model file names no subsystems; reactions are grouped by the subsystem or pathway that their identifiers have in BiGG, VMH, KEGG or MetaCyc, so a group may be only a fragment of its pathway.

- NAD + 4-Hydroxy-5-phenyltetrahydro-1,3-oxazin-2-one ⇌ NADH + H+ + 5-Phenyl-1,3-oxazinane-2,4-dione in the cytosol_0. 4-hydroxy-5-phenyltetrahydro-1,3-oxazin-2-one:NAD+ oxidoreductase (EC 1.1.1.1), encoded by fig|6666666.1102738.peg.1873.
- NADH + H+ + Aldophosphamide ⇌ NAD + Alcophosphamide in the cytosol_0. alcophosphamide:NAD+ oxidoreductase (EC 1.1.1.1), encoded by fig|6666666.1102738.peg.1873.
- NAD + 2-Phenyl-1,3-propanediol monocarbamate ⇌ NADH + H+ + 3-Carbamoyl-2-phenylpropionaldehyde in the cytosol_0. 2-phenyl-1,3-propanediol monocarbamate:NAD+ oxidoreductase (EC 1.1.1.1), encoded by fig|6666666.1102738.peg.1873.